Cardiolipin Biosynthesis CL(16:0/16:1(9Z)/20:5(5Z,8Z,11Z,14Z,17Z)/20:2(11Z,14Z)) (SMP0223747)

Organism: Homo sapiens
Category: Metabolic

Description
Cardiolipin (CL) is an important component of the inner mitochondrial membrane where it constitutes about 20% of the total lipid composition. It is essential for the optimal function of numerous enzymes that are involved in mitochondrial energy metabolism (Wikipedia). Cardiolipin biosynthesis occurs mainly in the mitochondria, but there also exists an alternative synthesis route for CDP-diacylglycerol that takes place in the endoplasmic reticulum. This second route may supplement this pathway. All membrane-localized enzymes are coloured dark green in the image. First, dihydroxyacetone phosphate (or glycerone phosphate) from glycolysis is used by the cytosolic enzyme glycerol-3-phosphate dehydrogenase [NAD(+)] to synthesize sn-glycerol 3-phosphate. Second, the mitochondrial outer membrane enzyme glycerol-3-phosphate acyltransferase esterifies an acyl-group to the sn-1 position of sn-glycerol 3-phosphate to form 1-acyl-sn-glycerol 3-phosphate (lysophosphatidic acid or LPA). Third, the enzyme 1-acyl-sn-glycerol-3-phosphate acyltransferase converts LPA into phosphatidic acid (PA or 1,2-diacyl-sn-glycerol 3-phosphate) by esterifying an acyl-group to the sn-2 position of the glycerol backbone. PA is then transferred to the inner mitochondrial membrane to continue cardiolipin synthesis. Fourth, magnesium-dependent phosphatidate cytidylyltransferase catalyzes the conversion of PA into CDP-diacylglycerol. Fifth, CDP-diacylglycerol--glycerol-3-phosphate 3-phosphatidyltransferase synthesizes phosphatidylglycerophosphate (PGP). Sixth, phosphatidylglycerophosphatase and protein-tyrosine phosphatase dephosphorylates PGP to form phosphatidylglycerol (PG). Last, cardiolipin synthase catalyzes the synthesis of cardiolipin by transferring a phosphatidyl group from a second CDP-diacylglycerol to PG. It requires a divalent metal cation cofactor.

Reactions among these elements
1. Dihydroxyacetone phosphate + NADH => Glycerol 3-phosphate + NAD; enzyme: Glycerol-3-phosphate dehydrogenase [NAD(+)], cytoplasmic (GPD1)

Proteins
Glycerol-3-phosphate dehydrogenase [NAD(+)], cytoplasmic (GPD1, P21695); 1-Acyl-sn-glycerol-3-phosphate acyltransferase epsilon (AGPAT5, Q9NUQ2); Phosphatidate cytidylyltransferase 2 (CDS2, O95674); CDP-diacylglycerol--glycerol-3-phosphate 3-phosphatidyltransferase, mitochondrial (PGS1, Q32NB8); Phosphatidylglycerophosphatase and protein-tyrosine phosphatase 1 (PTPMT1, Q8WUK0); Cardiolipin synthase (CRLS1, Q9UJA2); Glycerol-3-phosphate acyltransferase

Genes in the diagram
GPAM

Metabolites
CDP-DG(14:0/14:0); CDP-DG(16:0/14:0); Coenzyme A; Cytidine monophosphate; Cytidine triphosphate; Dihydroxyacetone phosphate; Glycerol 3-phosphate; Hydrogen Ion; LysoPA(16:0/0:0); NAD; NADH; Oleoyl-CoA; PA(16:0/14:0); PG(16:0/16:0); PGP(16:0/14:0); Phosphate; Pyrophosphate; Tetradecanoyl-CoA ; Water

References
PMID 16678169, PMID 21173190, PMID 22409430, PMID 18238778, PMID 24549054, PMID 7772607, PMID 14702039, PMID 17974005